SRR9220590.asm1 (Gibbons-Lab/2021_microbiome_course_data): Redox Metabolism
Organism: an organism or community that the file does not name
4 reactions and 3 genes.
The model file names no subsystems; reactions are grouped by the subsystem or pathway that their identifiers have in BiGG, VMH, KEGG or MetaCyc, so a group may be only a fragment of its pathway.

- Formaldehyde + H2O + NAD+ -> Formate + 2 H+ + NADH in the cytosol. Aldehyde dehydrogenase  formaldehyde  NAD (EC 1.2.1.46), encoded by k141_37_1.
- Ethanolamine + Reduced FMN + O2 -> Acetaldehyde + FMN C17H19N4O9P + Nitrite + 6 H+ in the cytosol. Nitronate Monooxygenase, encoded by k141_4_64.
- Carboxymycobactin T (R=8 carbon, final carbon is carboxyl group) [cytosol] + Iron (Fe3+) [extracellular space] -> Iron(III) chelated carboxymycobactin T (R=8 carbon, final carbon is carboxyl group) [cytosol]. CMCBTFL, encoded by k141_68_14.
- Iron(III) chelated carboxymycobactin T (R=8 carbon, final carbon is carboxyl group) -> Carboxymycobactin T (R=8 carbon, final carbon is carboxyl group) + Iron (Fe3+) + H+ in the cytosol. CMCBTFU, encoded by k141_68_14.

Genes: k141_37_1, k141_68_14, k141_4_64